# Cardiolipin Biosynthesis CL(a-13:0/i-17:0/a-21:0/a-17:0)[rac] (SMP0452476)

Organism: Homo sapiens
Category: Metabolite Pathway / Metabolic

## Summary
Cardiolipin (CL) is an important component of the inner mitochondrial membrane where it constitutes about 20% of the total lipid composition. It is essential for the optimal function of numerous enzymes that are involved in mitochondrial energy metabolism (Wikipedia). Cardiolipin biosynthesis occurs mainly in the mitochondria, but there also exists an alternative synthesis route for CDP-diacylglycerol that takes place in the endoplasmic reticulum. This second route may supplement this pathway. All membrane-localized enzymes are coloured dark green in the image. First, dihydroxyacetone phosphate (or glycerone phosphate) from glycolysis is used by the cytosolic enzyme glycerol-3-phosphate dehydrogenase [NAD(+)] to synthesize sn-glycerol 3-phosphate. Second, the mitochondrial outer membrane enzyme glycerol-3-phosphate acyltransferase esterifies an acyl-group to the sn-1 position of sn-glycerol 3-phosphate to form 1-acyl-sn-glycerol 3-phosphate (lysophosphatidic acid or LPA). Third, the enzyme 1-acyl-sn-glycerol-3-phosphate acyltransferase converts LPA into phosphatidic acid (PA or 1,2-diacyl-sn-glycerol 3-phosphate) by esterifying an acyl-group to the sn-2 position of the glycerol backbone. PA is then transferred to the inner mitochondrial membrane to continue cardiolipin synthesis. Fourth, magnesium-dependent phosphatidate cytidylyltransferase catalyzes the conversion of PA into CDP-diacylglycerol. Fifth, CDP-diacylglycerol--glycerol-3-phosphate 3-phosphatidyltransferase synthesizes phosphatidylglycerophosphate (PGP). Sixth, phosphatidylglycerophosphatase and protein-tyrosine phosphatase dephosphorylates PGP to form phosphatidylglycerol (PG). Last, cardiolipin synthase catalyzes the synthesis of cardiolipin by transferring a phosphatidyl group from a second CDP-diacylglycerol to PG. It requires a divalent metal cation cofactor.

## Proteins
Glycerol-3-phosphate dehydrogenase [NAD(+)], cytoplasmic (GPD1, P21695); 1-Acyl-sn-glycerol-3-phosphate acyltransferase epsilon (AGPAT5, Q9NUQ2); Phosphatidate cytidylyltransferase 2 (CDS2, O95674); CDP-diacylglycerol--glycerol-3-phosphate 3-phosphatidyltransferase, mitochondrial (PGS1, Q32NB8); Phosphatidylglycerophosphatase and protein-tyrosine phosphatase 1 (PTPMT1, Q8WUK0); Cardiolipin synthase (CRLS1, Q9UJA2); Glycerol-3-phosphate acyltransferase

## Genes in the diagram
GPAM

## Metabolites
Anteisotridecanoyl-CoA; CDP-DG(a-13:0/i-17:0); CDP-DG(a-21:0/a-17:0); Coenzyme A; Cytidine monophosphate; Cytidine triphosphate; Dihydroxyacetone phosphate; Glycerol 3-phosphate; Hydrogen Ion; Isoheptadecanoyl-CoA; LysoPA(a-13:0/0:0); NAD; NADH; PA(a-13:0/i-17:0); PG(16:0/16:0); PGP(a-13:0/i-17:0); Phosphate; Pyrophosphate; Water

## Reactions among these elements
1. Dihydroxyacetone phosphate + NADH => Glycerol 3-phosphate + NAD; enzyme: Glycerol-3-phosphate dehydrogenase [NAD(+)], cytoplasmic (GPD1)
2. Anteisotridecanoyl-CoA + Glycerol 3-phosphate => Coenzyme A + LysoPA(a-13:0/0:0); enzyme: Glycerol-3-phosphate acyltransferase (GPAM)
3. LysoPA(a-13:0/0:0) + Isoheptadecanoyl-CoA => PA(a-13:0/i-17:0) + Coenzyme A; enzyme: 1-Acyl-sn-glycerol-3-phosphate acyltransferase epsilon (AGPAT5)
4. Cytidine triphosphate + PA(a-13:0/i-17:0) => Pyrophosphate + CDP-DG(a-13:0/i-17:0); enzyme: Phosphatidate cytidylyltransferase 2 (CDS2)
5. CDP-DG(a-13:0/i-17:0) + Glycerol 3-phosphate => PGP(a-13:0/i-17:0) + Cytidine monophosphate; enzyme: CDP-diacylglycerol--glycerol-3-phosphate 3-phosphatidyltransferase, mitochondrial (PGS1)

## References
PMID 16678169, PMID 21173190, PMID 22409430, PMID 18238778, PMID 16460752, PMID 24549054, PMID 7772607, PMID 14702039, PMID 17974005